Path2Models BMID000000141854: Propanoate metabolism
Organism: Bacillus anthracis (strain A0248)
20 reactions and 26 genes.
The model assigns no subsystems; reactions are grouped by the KEGG pathway of their KEGG reaction, so a group may be only a fragment of its pathway. Arrows are two-way because the pipeline did not curate directions.

1. glycerone-phosphate phosphate-lyase (methylglyoxal-forming) (MNXR3520_i), EC 4.2.3.3
   methylglyoxal + phosphate ⇌ glycerone phosphate  (intracellular)
   Genes: BAA_1623

2. Acetyl-CoA:carbon-dioxide ligase (ADP-forming) (MNXR358_i), EC 6.4.1.2
   H(+) + malonyl-CoA(5-) + ADP + phosphate ⇌ acetyl-CoA(4-) + ATP + bicarbonate  (intracellular)
   Genes: BAA_2607 or BAA_2608 or BAA_4425 or BAA_4426 or BAA_4856 or BAA_4857

3. Acetyl-CoA:acetyl-CoA C-acetyltransferase (MNXR341_i), EC 2.3.1.16, 2.3.1.9
   CoA + acetoacetyl-CoA(4-) ⇌ 2 acetyl-CoA(4-)  (intracellular)
   Genes: BAA_3715 or BAA_4262 or BAA_5614

4. 3-Oxopropanoate:NAD+ oxidoreductase (decarboxylating, CoA-acetylating) (MNXR3607_i), EC 1.2.1.-, 1.2.1.18, 1.2.1.27
   CoA + 3-oxopropanoate + NAD(+) ⇌ NADH(2-) + CO(2) + acetyl-CoA(4-)  (intracellular)
   Genes: BAA_2412 or BAA_2569

5. 3-Oxopropanoate:NADP+ oxidoreductase (decarboxylating, CoA-acetylating) (MNXR5704_i), EC 1.2.1.-, 1.2.1.18
   CO(2) + acetyl-CoA(4-) + NADPH ⇌ CoA + 3-oxopropanoate + NADP(+)  (intracellular)
   Genes: BAA_2412 or BAA_2569

6. beta-alanine:2-oxoglutarate aminotransferase (MNXR32735_i), EC 2.6.1.19, 2.6.1.55
   3-oxopropanoate + L-glutamate ⇌ beta-alanine zwitterion + 2-oxoglutarate  (intracellular)
   Genes: BAA_0381

7. L-Alanine:3-oxopropanoate aminotransferase (MNXR738_i), EC 2.6.1.18
   3-oxopropanoate + L-alanine zwitterion ⇌ beta-alanine zwitterion + pyruvate  (intracellular)
   Genes: BAA_0381

8. 3-oxopropanoate:NADP+ oxidoreductase (CoA-malonylating) (MNXR8994_i), EC 1.2.1.-, 1.2.1.18, 1.2.1.75
   H(+) + malonyl-CoA(5-) + NADPH ⇌ CoA + 3-oxopropanoate + NADP(+)  (intracellular)
   Genes: BAA_2412 or BAA_2569

9. Acetoacetyl-CoA:acetate CoA-transferase (MNXR340_i), EC 2.8.3.8
   acetoacetate + acetyl-CoA(4-) ⇌ acetoacetyl-CoA(4-) + acetate  (intracellular)
   Genes: BAA_2359

10. (S)-Methylmalonate semialdehyde:NAD+ oxidoreductase (CoA-propanoylating) (MNXR3609_i), EC 1.2.1.27
   CoA + NAD(+) + (S)-methylmalonate semialdehyde ⇌ NADH(2-) + CO(2) + propionyl-CoA(4-)  (intracellular)
   Genes: BAA_2412 or BAA_2569

11. 3-Oxopropanoate:NAD+ oxidoreductase (decarboxylating, CoA-acetylating) (MNXR15324_i), EC 1.2.1.18
   H(+) + NADH(2-) + (R)-methylmalonyl-CoA(5-) ⇌ CoA + NAD(+) + (S)-methylmalonate semialdehyde  (intracellular)
   Genes: BAA_2412 or BAA_2569

12. 2-Hydroxybutyrate:NAD+ oxidoreductase (MNXR96_i), EC 1.1.1.27
   H(+) + NADH(2-) + 2-oxobutanoate ⇌ 2-hydroxybutyrate + NAD(+)  (intracellular)
   Genes: BAA_1993 or BAA_5136 or BAA_5272

13. propanoyl-CoA:phosphate propanoyltransferase (MNXR4501_i), EC 2.3.1.8, 2.3.1.n10
   CoA + propanoyl phosphate ⇌ propionyl-CoA(4-) + phosphate  (intracellular)
   Genes: BAA_5663

14. propanoyl-CoA:formate C-propanoyltransferase (MNXR3938_i), EC 2.3.1.54
   formate + propionyl-CoA(4-) ⇌ CoA + 2-oxobutanoate  (intracellular)
   Genes: BAA_0570

15. Propionyladenylate:CoA propionyltransferase (MNXR5630_i), EC 6.2.1.1, 6.2.1.17
   H(+) + AMP + propionyl-CoA(4-) ⇌ CoA + propanoyl-AMP(1-)  (intracellular)
   Genes: BAA_2612 or BAA_4907 or BAA_4926

16. ATP:propanoate adenylyltransferase (MNXR5887_i), EC 2.8.3.1, 6.2.1.1, 6.2.1.17
   H(+) + ATP + propionate ⇌ diphosphate(3-) + propanoyl-AMP(1-)  (intracellular)
   Genes: BAA_2612 or BAA_4907 or BAA_4926

17. 2-Hydroxybutane-1,2,3-tricarboxylate hydro-lyase (MNXR3440_i), EC 4.2.1.79
   (2R,3S)-2-methylcitrate ⇌ (Z)-but-2-ene-1,2,3-tricarboxylate + H2O  (intracellular)
   Genes: BAA_2407

18. ATP:propanoate phosphotransferase (MNXR4375_i), EC 2.7.2.1, 2.7.2.15
   ATP + propionate ⇌ propanoyl phosphate + ADP  (intracellular)
   Genes: BAA_4899

19. Succinate:CoA ligase (ADP-forming) (MNXR4958_i), EC 6.2.1.4, 6.2.1.5
   ADP + phosphate + succinyl-CoA(5-) ⇌ CoA + succinate(2-) + ATP  (intracellular)
   Genes: BAA_3996 or BAA_3997

20. Succinate:CoA ligase (GDP-forming) (MNXR55927_i), EC 6.2.1.4
   H(+) + CoA + succinate(2-) + GTP ⇌ GDP(2-) + phosphate + succinyl-CoA(5-)  (intracellular)
   Genes: BAA_3996 or BAA_3997